Transport in Arabidopsis thaliana (part 1 of 2)
Subsystem of AraRoot (ssbio/AraRoot), a genome-scale metabolic model of Arabidopsis thaliana. It holds 427 reactions.
The model file names no subsystems; reactions are grouped by the subsystem or pathway that their identifiers have in BiGG, VMH, KEGG or MetaCyc, so a group may be only a fragment of its pathway.

- MC00961 [cytosol] -> 2 160PE [boundary]. 160160PEdegradation[R,GS1], no gene assigned.
- MC00953 [cytosol] -> 160PC [boundary] + 180PC [boundary]. 160180PCdegradation[R,GS1], no gene assigned.
- MC00954 [cytosol] <-> 160PC [boundary] + 181PC [boundary]. 160181-PCdegradation[R,GS1], no gene assigned.
- MC00955 [cytosol] <-> 160PC [boundary] + 182PC [boundary]. 160182-PCdegradation[R,GS1], no gene assigned.
- MC00956 [cytosol] <-> 160PC [boundary] + 183PC [boundary]. 160183-PCdegradation[R,GS1], no gene assigned.
- MC00999 [cytosol] <-> 182PC [boundary] + 183PC [boundary]. 182183-PCdegradation[R,GS1], no gene assigned.
- MC00958 [cytosol] <-> 2 182PC [boundary]. 182182-PCdegradation[R,GS1], no gene assigned.
- MC00959 [cytosol] <-> 2 183PC [boundary]. 183183-PCdegradation[R,GS1], no gene assigned.
- MC00957 [cytosol] <-> 2 181PC [boundary]. 181181-PCdegradation[R,GS1], no gene assigned.
- MC00963 [cytosol] -> 160PE [boundary] + 181PE [boundary]. 160181-PEdegradation[R,GS1], no gene assigned.
- MC01002 [cytosol] -> 160PS [boundary] + 181PS [boundary]. 160181-PSDegradation[R,GS1], no gene assigned.
- MC00964 [cytosol] -> 160PE [boundary] + 182PE [boundary]. 160182-PEdegradation[R,GS1], no gene assigned.
- MC00965 [cytosol] -> 160PE [boundary] + 183PE [boundary]. 160183-PEdegradation[R,GS1], no gene assigned.
- MC01038 [cytosol] -> 160PG [boundary] + 161tPG [boundary]. 160161t-PGdegradation[R,GS1], no gene assigned.
- MC01034 [cytosol] <-> 2 160PG [boundary]. 160160PGdegradation[R,GS1], no gene assigned.
- MC00947 [cytosol] <-> 160PG [boundary] + 181PG [boundary]. 160181-PGdegradation[R,GS1], no gene assigned.
- MC00951 [cytosol] <-> 160PG [boundary] + 182PG [boundary]. 160182-PGdegradation[R,GS1], no gene assigned.
- MC01033 [cytosol] <-> 160PG [boundary] + 183PG [boundary]. 160183-PGdegradation[R,GS1], no gene assigned.
- MC01041 [cytosol] <-> 183PG [boundary] + 161tPG [boundary]. 183-161t-PGdegradation[R,GS1], no gene assigned.
- MC01039 [cytosol] <-> 181PG [boundary] + 161tPG [boundary]. 181-161t-PGdegradation[R,GS1], no gene assigned.
- MC01040 [cytosol] <-> 182PG [boundary] + 161tPG [boundary]. 182-161t-PGdegradation[R,GS1], no gene assigned.
- MC00950 [cytosol] <-> 2 182PG [boundary]. 182-182-PGdegradation[R,GS1], no gene assigned.
- MC00946 [cytosol] <-> 2 181PG [boundary]. 181-181-PGdegradation[R,GS1], no gene assigned.
- MC01032 [cytosol] <-> 2 183PG [boundary]. 183-183-PGdegradation[R,GS1], no gene assigned.
- MC00969 [cytosol] -> 2 180PE [boundary]. 180180PEdegradation[R,GS1], no gene assigned.
- MC01005 [cytosol] -> 2 180PS [boundary]. 180180PSDegradation[R,GS1], no gene assigned.
- MC01000 [cytosol] -> 181DGDG [boundary] + 182DGDG [boundary]. 181182-DGDGdegradation[R,GS1], no gene assigned.
- MC00998 [cytosol] -> 181PC [boundary] + 182PC [boundary]. 181182-PCdegradation[R,GS1], no gene assigned.
- MC01007 [cytosol] -> 2 182PS [boundary]. 182182-PSDegradation[R,GS1], no gene assigned.
- MC00996 [cytosol] -> 182DGDG [boundary] + 183DGDG [boundary]. 182183-DGDGdegradation[R,GS1], no gene assigned.
- MC00929 [cytosol] -> 182MGDG [boundary] + 183MGDG [boundary]. 182183-MGDGdegradation[R,GS1], no gene assigned.
- L-Cysteine [cytosol] -> L-Cysteine [boundary]. cLTransport_C00097[R,GS1], no gene assigned.
- K+ [cytosol] -> K+ [boundary]. cLTransport_C00238[R,GS1], no gene assigned.
- Pectin [cytosol] -> Pectin [boundary]. cLTransport_C00714[R,GS1], no gene assigned.
- Cellulose [cytosol] -> Cellulose [boundary]. cLTransport_C00760[R,GS1], no gene assigned.
- O-Acetyl-L-serine [cytosol] -> O-Acetyl-L-serine [boundary]. cLTransport_C00979[R,GS1], no gene assigned.
- L-Fucose [cytosol] -> L-Fucose [boundary]. cLTransport_C01019[R,GS1], no gene assigned.
- Na+ [cytosol] -> Na+ [boundary]. cLTransport_C01330[R,GS1], no gene assigned.
- L-Galactose [cytosol] -> L-Galactose [boundary]. cLTransport_C01825[R,GS1], no gene assigned.
- Gibberellin A44 diacid [cytosol] -> Gibberellin A44 diacid [boundary]. cLTransport_C06095[R,GS1], no gene assigned.
- Arachidic acid [cytosol] -> Arachidic acid [boundary]. cLTransport_C06425[R,GS1], no gene assigned.
- Docosanoate [cytosol] -> Docosanoate [boundary]. cLTransport_C08281[R,GS1], no gene assigned.
- tetracosanoate [cytosol] -> tetracosanoate [boundary]. cLTransport_C08320[R,GS1], no gene assigned.
- Nervonic acid [cytosol] -> Nervonic acid [boundary]. cLTransport_C08323[R,GS1], no gene assigned.
- Palmitoleic acid [cytosol] -> Palmitoleic acid [boundary]. cLTransport_C08362[R,GS1], no gene assigned.
- H2O [cytosol] <-> H2O [mitochondrion]. cmTransport_C00001[R,GS1], no gene assigned.
- Phosphate [cytosol] <-> Phosphate [mitochondrion]. cmTransport_C00009[R,GS1], no gene assigned.
- CoA [cytosol] <-> CoA [mitochondrion]. cmTransport_C00010[R,GS1], no gene assigned.
- CO2 [cytosol] <-> CO2 [mitochondrion]. cmTransport_C00011[R,GS1], no gene assigned.
- PPi [cytosol] <-> PPi [mitochondrion]. cmTransport_C00013[R,GS1], no gene assigned.
- S-Adenosyl-L-methionine [cytosol] -> S-Adenosyl-L-methionine [mitochondrion]. cmTransport_C00019[R,GS1], no gene assigned.
- L-Glutamate [mitochondrion] -> L-Glutamate [cytosol]. cmTransport_C00025[R,GS1], no gene assigned.
- L-Glutamate [cytosol] <-> L-Glutamate [compartment p]. cpTransport_C00025[R,GS1], no gene assigned.
- L-Glutamate [cytosol] -> L-Glutamate [boundary]. ExB_C00025[R,GS1], no gene assigned.
- 2-Oxoglutarate [cytosol] <-> 2-Oxoglutarate [mitochondrion]. cmTransport_C00026[R,GS1], no gene assigned.
- Acetate [cytosol] <-> Acetate [mitochondrion]. cmTransport_C00033[R,GS1], no gene assigned.
- Formaldehyde [cytosol] <-> Formaldehyde [mitochondrion]. cmTransport_C00067[R,GS1], no gene assigned.
- Ornithine [cytosol] <-> Ornithine [mitochondrion]. cmTransport_C00077[R,GS1], no gene assigned.
- Succinyl-CoA [cytosol] <-> Succinyl-CoA [mitochondrion]. cmTransport_C00091[R,GS1], no gene assigned.
- beta-Alanine [cytosol] <-> beta-Alanine [mitochondrion]. cmTransport_C00099[R,GS1], no gene assigned.
- 2-Oxobutyrate [mitochondrion] -> 2-Oxobutyrate [cytosol]. cmTransport_C00109[R,GS1], no gene assigned.
- Glycerol [cytosol] <-> Glycerol [mitochondrion]. cmTransport_C00116[R,GS1], no gene assigned.
- Glyceraldehyde3-phosphate [cytosol] <-> Glyceraldehyde3-phosphate [mitochondrion]. cmTransport_C00118[R,GS1], no gene assigned.
- Fumarate [cytosol] + Succinate [mitochondrion] <-> Fumarate [mitochondrion] + Succinate [cytosol]. cmTransport_C00122_C00042[R,GS1], no gene assigned.
- Succinate [cytosol] <-> Succinate [compartment p]. cpTransport_C00042[R,GS1], no gene assigned.
- L-Leucine [cytosol] <-> L-Leucine [mitochondrion]. cmTransport_C00123[R,GS1], no gene assigned.
- 3-Methyl-2-oxobutanoate [mitochondrion] -> 3-Methyl-2-oxobutanoate [cytosol]. cmTransport_C00141[R,GS1], no gene assigned.
- L-Malate [cytosol] <-> L-Malate [mitochondrion]. cmTransport_C00149[R,GS1], no gene assigned.
- Citrate [cytosol] <-> Citrate [mitochondrion]. cmTransport_C00158[R,GS1], no gene assigned.
- Acetoacetate [cytosol] <-> Acetoacetate [mitochondrion]. cmTransport_C00164[R,GS1], no gene assigned.
- Carbamoylphosphate [cytosol] <-> Carbamoylphosphate [mitochondrion]. cmTransport_C00169[R,GS1], no gene assigned.
- 5-Methylthioadenosine [mitochondrion] -> 5-Methylthioadenosine [cytosol]. cmTransport_C00170[R,GS1], no gene assigned.
- 5-Methylthioadenosine [cytosol] <-> 5-Methylthioadenosine [compartment p]. cpTransport_C00170[R,GS1], no gene assigned.
- L-Valine [cytosol] <-> L-Valine [mitochondrion]. cmTransport_C00183[R,GS1], no gene assigned.
- Cholesterol [mitochondrion] -> Cholesterol [cytosol]. cmTransport_C00187[R,GS1], no gene assigned.
- 3-Phosphoglycerate [mitochondrion] -> 3-Phosphoglycerate [cytosol]. cmTransport_C00197[R,GS1], no gene assigned.
- 3-Oxopropanoate [cytosol] <-> 3-Oxopropanoate [mitochondrion]. cmTransport_C00222[R,GS1], no gene assigned.
- ACP [cytosol] <-> ACP [mitochondrion]. cmTransport_C00229[R,GS1], no gene assigned.
- L-Homoserine [mitochondrion] -> L-Homoserine [cytosol]. cmTransport_C00263[R,GS1], no gene assigned.
- Indolepyruvate [cytosol] <-> Indolepyruvate [mitochondrion]. cmTransport_C00331[R,GS1], no gene assigned.
- HMG-CoA [cytosol] <-> HMG-CoA [mitochondrion]. cmTransport_C00356[R,GS1], no gene assigned.
- L-Isoleucine [cytosol] <-> L-Isoleucine [mitochondrion]. cmTransport_C00407[R,GS1], no gene assigned.
- Shikimate [cytosol] <-> Shikimate [mitochondrion]. cmTransport_C00493[R,GS1], no gene assigned.
- Isobutyryl-CoA [cytosol] <-> Isobutyryl-CoA [mitochondrion]. cmTransport_C00630[R,GS1], no gene assigned.
- p-Hydroxybenzaldehyde [cytosol] <-> p-Hydroxybenzaldehyde [mitochondrion]. cmTransport_C00633[R,GS1], no gene assigned.
- Indoleacetaldehyde [cytosol] <-> Indoleacetaldehyde [mitochondrion]. cmTransport_C00637[R,GS1], no gene assigned.
- D-Serine [mitochondrion] -> D-Serine [cytosol]. cmTransport_C00740[R,GS1], no gene assigned.
- D-Serine [cytosol] -> D-Serine [boundary]. ExB_C00740[R,GS1], no gene assigned.
- Acrylyl-CoA [cytosol] <-> Acrylyl-CoA [mitochondrion]. cmTransport_C00894[R,GS1], no gene assigned.
- N,N-Dimethylaniline N-oxide [cytosol] <-> N,N-Dimethylaniline N-oxide [mitochondrion]. cmTransport_C01183[R,GS1], no gene assigned.
- Ferulate [cytosol] <-> Ferulate [mitochondrion]. cmTransport_C01494[R,GS1], no gene assigned.
- Ferulaldehyde [cytosol] <-> Ferulaldehyde [mitochondrion]. cmTransport_C02666[R,GS1], no gene assigned.
- N,N-Dimethylaniline [cytosol] <-> N,N-Dimethylaniline [mitochondrion]. cmTransport_C02846[R,GS1], no gene assigned.
- Isovaleryl-CoA [cytosol] <-> Isovaleryl-CoA [mitochondrion]. cmTransport_C02939[R,GS1], no gene assigned.
- 3-phosphoshikimate [cytosol] <-> 3-phosphoshikimate [mitochondrion]. cmTransport_C03175[R,GS1], no gene assigned.
- Methacrylyl-CoA [cytosol] <-> Methacrylyl-CoA [mitochondrion]. cmTransport_C03460[R,GS1], no gene assigned.
- THF-L-glutamate [mitochondrion] -> THF-L-glutamate [cytosol]. cmTransport_C03541[R,GS1], no gene assigned.
- THF-L-glutamate [cytosol] -> THF-L-glutamate [vacuole]. cvTransport_C03541[R,GS1], no gene assigned.
- 2-isopropyl-3-oxosuccinate [cytosol] <-> 2-isopropyl-3-oxosuccinate [mitochondrion]. cmTransport_C04236[R,GS1], no gene assigned.
- AICAR [cytosol] <-> AICAR [mitochondrion]. cmTransport_C04677[R,GS1], no gene assigned.
- SAICAR [cytosol] <-> SAICAR [mitochondrion]. cmTransport_C04823[R,GS1], no gene assigned.
- (S)-3-Hydroxyisobutyryl-CoA [cytosol] <-> (S)-3-Hydroxyisobutyryl-CoA [mitochondrion]. cmTransport_C06000[R,GS1], no gene assigned.
- (2R)-3-hydroxy-2-methylpropanoate [cytosol] <-> (2R)-3-hydroxy-2-methylpropanoate [mitochondrion]. cmTransport_C06001[R,GS1], no gene assigned.
- (2S)-2-methyl-3-oxopropanoate [cytosol] <-> (2S)-2-methyl-3-oxopropanoate [mitochondrion]. cmTransport_C06002[R,GS1], no gene assigned.
- MC00345 [cytosol] <-> MC00345 [mitochondrion]. cmTransport_MC00345[R,GS1], no gene assigned.
- H2O [cytosol] <-> H2O [compartment p]. cpTransport_C00001[R,GS1], no gene assigned.
- O2 [cytosol] <-> O2 [compartment p]. cpTransport_C00007[R,GS1], no gene assigned.
- Phosphate [compartment p] -> Phosphate [cytosol]. cpTransport_C00009[R,GS1], no gene assigned.
- CoA [compartment p] <-> CoA [cytosol]. cpTransport_C00010[R,GS1], no gene assigned.
- CO2 [cytosol] <-> CO2 [compartment p]. cpTransport_C00011[R,GS1], no gene assigned.
- NH3 [cytosol] -> NH3 [compartment p]. cpTransport_C00014[R,GS1], no gene assigned.
- UDP [cytosol] -> UDP [compartment p]. cpTransport_C00015[R,GS1], no gene assigned.
- S-Adenosyl-L-methionine [cytosol] -> S-Adenosyl-L-methionine [compartment p]. cpTransport_C00019[R,GS1], no gene assigned.
- AMP [compartment p] <-> AMP [cytosol]. cpTransport_C00020[R,GS1], no gene assigned.
- S-Adenosyl-homocysteine [cytosol] -> S-Adenosyl-homocysteine [compartment p]. cpTransport_C00021[R,GS1], no gene assigned.
- Pyruvate [compartment p] + H+ [compartment p] -> Pyruvate [cytosol] + H+ [cytosol]. cpTransport_C00022[R,GS1], no gene assigned.
- Pyruvate [cytosol] <-> Pyruvate [mitochondrion]. cmTransport_C00022[R,GS1], no gene assigned.
- Acetyl-CoA [cytosol] <-> Acetyl-CoA [compartment p]. cpTransport_C00024[R,GS1], no gene assigned.
- 2-Oxoglutarate [cytosol] <-> 2-Oxoglutarate [compartment p]. cpTransport_C00026[R,GS1], no gene assigned.
- D-Glucose [compartment p] -> D-Glucose [cytosol]. cpTransport_C00031[R,GS1], no gene assigned.
- D-Glucose [cytosol] -> D-Glucose [boundary]. ExB_C00031[R,GS1], no gene assigned.
- Oxaloacetate [cytosol] <-> Oxaloacetate [compartment p]. cpTransport_C00036[R,GS1], no gene assigned.
- Glycine [compartment p] -> Glycine [cytosol]. cpTransport_C00037[R,GS1], no gene assigned.
- Glycine [cytosol] <-> Glycine [mitochondrion]. cmTransport_C00037[R,GS1], no gene assigned.
- Glycine [cytosol] -> Glycine [boundary]. ExB_C00037[R,GS1], no gene assigned.
- L-Lysine [cytosol] <-> L-Lysine [compartment p]. cpTransport_C00047[R,GS1], no gene assigned.
- GSH [cytosol] -> GSH [compartment p]. cpTransport_C00051[R,GS1], no gene assigned.
- UDP-galactose [cytosol] <-> UDP-galactose [compartment p]. cpTransport_C00052[R,GS1], no gene assigned.
- Formate [compartment p] -> Formate [cytosol]. cpTransport_C00058[R,GS1], no gene assigned.
- L-Arginine [cytosol] <-> L-Arginine [compartment p]. cpTransport_C00062[R,GS1], no gene assigned.
- L-Serine [compartment p] <-> L-Serine [cytosol]. cpTransport_C00065[R,GS1], no gene assigned.
- L-Methionine [compartment p] -> L-Methionine [cytosol]. cpTransport_C00073[R,GS1], no gene assigned.
- L-Methionine [cytosol] -> L-Methionine [boundary]. ExB_C00073[R,GS1], no gene assigned.
- Phosphoenolpyruvate [cytosol] + Phosphate [compartment p] -> Phosphoenolpyruvate [compartment p] + Phosphate [cytosol]. cpTransport_C00074[R,GS1], no gene assigned.
- UTP [cytosol] <-> UTP [compartment p]. cpTransport_C00075[R,GS1], no gene assigned.
- Ornithine [cytosol] <-> Ornithine [compartment p]. cpTransport_C00077[R,GS1], no gene assigned.
- L-Tryptophan [cytosol] <-> L-Tryptophan [compartment p]. cpTransport_C00078[R,GS1], no gene assigned.
- L-Phenylalanine [cytosol] <-> L-Phenylalanine [compartment p]. cpTransport_C00079[R,GS1], no gene assigned.
- L-Tyrosine [compartment p] -> L-Tyrosine [cytosol]. cpTransport_C00082[R,GS1], no gene assigned.
- L-Tyrosine [cytosol] -> L-Tyrosine [boundary]. ExB_C00082[R,GS1], no gene assigned.
- Nitrite [cytosol] -> Nitrite [compartment p]. cpTransport_C00088[R,GS1], no gene assigned.
- Glycerol-3-phosphate [cytosol] <-> Glycerol-3-phosphate [compartment p]. cpTransport_C00093[R,GS1], no gene assigned.
- beta-Alanine [cytosol] <-> beta-Alanine [compartment p]. cpTransport_C00099[R,GS1], no gene assigned.
- Glucose-1-phosphate [cytosol] -> Glucose-1-phosphate [compartment p]. cpTransport_C00103[R,GS1], no gene assigned.
- Glycerone-phosphate [cytosol] + Phosphate [compartment p] -> Glycerone-phosphate [compartment p] + Phosphate [cytosol]. cpTransport_C00111[R,GS1], no gene assigned.
- Choline [cytosol] <-> Choline [compartment p]. cpTransport_C00114[R,GS1], no gene assigned.
- Glycerol [cytosol] <-> Glycerol [compartment p]. cpTransport_C00116[R,GS1], no gene assigned.
- ribose-5-phosphate [compartment p] + D-glucose-6-phosphate [cytosol] -> ribose-5-phosphate [cytosol] + D-glucose-6-phosphate [compartment p]. cpTransport_C00117R[R,GS1], no gene assigned.
- Glyceraldehyde3-phosphate [cytosol] + Phosphate [compartment p] -> Glyceraldehyde3-phosphate [compartment p] + Phosphate [cytosol]. cpTransport_C00118[R,GS1], no gene assigned.
- PRPP [cytosol] <-> PRPP [compartment p]. cpTransport_C00119[R,GS1], no gene assigned.
- Fumarate [cytosol] <-> Fumarate [compartment p]. cpTransport_C00122[R,GS1], no gene assigned.
- L-Leucine [cytosol] <-> L-Leucine [compartment p]. cpTransport_C00123[R,GS1], no gene assigned.
- Galactose [cytosol] <-> Galactose [compartment p]. cpTransport_C00124[R,GS1], no gene assigned.
- Oxidized glutathione [cytosol] <-> Oxidized glutathione [compartment p]. cpTransport_C00127[R,GS1], no gene assigned.
- Isopentenyldiphosphate [cytosol] <-> Isopentenyldiphosphate [compartment p]. cpTransport_C00129[R,GS1], no gene assigned.
- IMP [compartment p] -> IMP [cytosol]. cpTransport_C00130[R,GS1], no gene assigned.
- Putrescine [compartment p] -> Putrescine [cytosol]. cpTransport_C00134[R,GS1], no gene assigned.
- L-Histidine [compartment p] <-> L-Histidine [cytosol]. cpTransport_C00135[R,GS1], no gene assigned.
- L-Histidine [cytosol] -> L-Histidine [boundary]. ExB_C00135[R,GS1], no gene assigned.
- 3-Methyl-2-oxobutanoate [compartment p] -> 3-Methyl-2-oxobutanoate [cytosol]. cpTransport_C00141[R,GS1], no gene assigned.
- GMP [cytosol] <-> GMP [compartment p]. cpTransport_C00144[R,GS1], no gene assigned.
- L-Proline [compartment p] -> L-Proline [cytosol]. cpTransport_C00148[R,GS1], no gene assigned.
- L-Proline [cytosol] -> L-Proline [mitochondrion]. cmTransport_C00148[R,GS1], no gene assigned.
- L-Proline [cytosol] -> L-Proline [boundary]. ExB_C00148[R,GS1], no gene assigned.
- L-Malate [cytosol] <-> L-Malate [compartment p]. cpTransport_C00149[R,GS1], no gene assigned.
- Palmitoyl-CoA [compartment p] -> Palmitoyl-CoA [cytosol]. cpTransport_C00154[R,GS1], no gene assigned.
- Homocysteine [cytosol] <-> Homocysteine [compartment p]. cpTransport_C00155[R,GS1], no gene assigned.
- 4-Hydroxybenzoate [compartment p] -> 4-Hydroxybenzoate [cytosol]. cpTransport_C00156[R,GS1], no gene assigned.
- Glycolate [compartment p] -> Glycolate [cytosol]. cpTransport_C00160[R,GS1], no gene assigned.
- Glycolate [cytosol] <-> Glycolate [compartment x]. cxTransport_C00160[R,GS1], no gene assigned.
- Acetoacetate [cytosol] <-> Acetoacetate [compartment p]. cpTransport_C00164[R,GS1], no gene assigned.
- Phenylpyruvate [cytosol] <-> Phenylpyruvate [compartment p]. cpTransport_C00166[R,GS1], no gene assigned.
- Carbamoylphosphate [cytosol] <-> Carbamoylphosphate [compartment p]. cpTransport_C00169[R,GS1], no gene assigned.
- L-Valine [cytosol] <-> L-Valine [compartment p]. cpTransport_C00183[R,GS1], no gene assigned.
- L-Threonine [cytosol] <-> L-Threonine [compartment p]. cpTransport_C00188[R,GS1], no gene assigned.
- Adenosine [cytosol] <-> Adenosine [compartment p]. cpTransport_C00212[R,GS1], no gene assigned.
- beta-D-Glucose [cytosol] <-> beta-D-Glucose [compartment p]. cpTransport_C00221[R,GS1], no gene assigned.
- DMAPP [cytosol] <-> DMAPP [compartment p]. cpTransport_C00235[R,GS1], no gene assigned.
- 1,3-Bisphospho-D-glycerate [cytosol] <-> 1,3-Bisphospho-D-glycerate [compartment p]. cpTransport_C00236[R,GS1], no gene assigned.
- Palmitate [cytosol] <-> Palmitate [compartment p]. cpTransport_C00249[R,GS1], no gene assigned.
- Chorismate [cytosol] -> Chorismate [compartment p]. cpTransport_C00251[R,GS1], no gene assigned.
- Niacin [cytosol] <-> Niacin [compartment p]. cpTransport_C00253[R,GS1], no gene assigned.
- ALPHA-D-GLUCOSE [compartment p] -> ALPHA-D-GLUCOSE [cytosol]. cpTransport_C00267[R,GS1], no gene assigned.
- D-Erythrose4-phosphate [cytosol] <-> D-Erythrose4-phosphate [compartment p]. cpTransport_C00279[R,GS1], no gene assigned.
- H2S [compartment p] -> H2S [cytosol]. cpTransport_C00283[R,GS1], no gene assigned.
- Inosine [compartment p] -> Inosine [cytosol]. cpTransport_C00294[R,GS1], no gene assigned.
- Inosine [cytosol] -> Inosine [compartment x]. cxTransport_C00294[R,GS1], no gene assigned.
- Uridine [cytosol] <-> Uridine [compartment p]. cpTransport_C00299[R,GS1], no gene assigned.
- CDPcholine [cytosol] <-> CDPcholine [compartment p]. cpTransport_C00307[R,GS1], no gene assigned.
- Indolepyruvate [cytosol] <-> Indolepyruvate [compartment p]. cpTransport_C00331[R,GS1], no gene assigned.
- Starch [compartment p] -> Starch [cytosol]. cpTransport_C00369[R,GS1], no gene assigned.
- Starch [cytosol] -> Starch [boundary]. ExB_C00369[R,GS1], no gene assigned.
- XAN [cytosol] <-> XAN [compartment p]. cpTransport_C00385[R,GS1], no gene assigned.
- L-Isoleucine [cytosol] <-> L-Isoleucine [compartment p]. cpTransport_C00407[R,GS1], no gene assigned.
- strcoa [compartment p] -> strcoa [cytosol]. cpTransport_C00412[R,GS1], no gene assigned.
- 5-Aminolevulinate [cytosol] <-> 5-Aminolevulinate [compartment p]. cpTransport_C00430[R,GS1], no gene assigned.
- dCTP [cytosol] <-> dCTP [compartment p]. cpTransport_C00458[R,GS1], no gene assigned.
- TTP [cytosol] <-> TTP [compartment p]. cpTransport_C00459[R,GS1], no gene assigned.
- Ethanol [cytosol] <-> Ethanol [compartment p]. cpTransport_C00469[R,GS1], no gene assigned.
- Sinapate [cytosol] <-> Sinapate [compartment p]. cpTransport_C00482[R,GS1], no gene assigned.
- L-Cystine [compartment p] -> L-Cystine [cytosol]. cpTransport_C00491[R,GS1], no gene assigned.
- Shikimate [cytosol] <-> Shikimate [compartment p]. cpTransport_C00493[R,GS1], no gene assigned.
- Oleoyl-CoA [compartment p] -> Oleoyl-CoA [cytosol]. cpTransport_C00510[R,GS1], no gene assigned.
- Homogentisate [cytosol] <-> Homogentisate [compartment p]. cpTransport_C00544[R,GS1], no gene assigned.
- UDPgalacturonate [cytosol] <-> UDPgalacturonate [compartment p]. cpTransport_C00617[R,GS1], no gene assigned.
- Ribose 1-phosphate [cytosol] <-> Ribose 1-phosphate [compartment p]. cpTransport_C00620[R,GS1], no gene assigned.
- p-Hydroxybenzaldehyde [cytosol] <-> p-Hydroxybenzaldehyde [compartment p]. cpTransport_C00633[R,GS1], no gene assigned.
- gamma-Glutamylcysteine [compartment p] -> gamma-Glutamylcysteine [cytosol]. cpTransport_C00669[R,GS1], no gene assigned.
- 3MOP [compartment p] -> 3MOP [cytosol]. cpTransport_C00671[R,GS1], no gene assigned.